One subsystem of E. coli iJR904 (bioasp/meneco-pp), a genome-scale metabolic model of an organism or community that the file does not name: 8 reactions.
The model file names no subsystems; reactions are grouped by the subsystem or pathway that their identifiers have in BiGG, VMH, KEGG or MetaCyc, so a group may be only a fragment of its pathway.

1. ACALDi
   Acetaldehyde + CoA + NAD+ => H+ + Acetyl-CoA + NADH  (cytosol)

2. Acetaldehyde dehydrogenase
   Acetyl-CoA + 2 H+ + 2 NADH <=> 2 NAD+ + Ethanol + CoA  (cytosol)

3. Phosphotransacetylase, EC 2.3.1.8
   Acetyl-CoA + Phosphate <=> Acetyl phosphate + CoA  (cytosol)

4. Acetate kinase, EC 2.7.2.1, 2.7.2.15
   Acetate + ATP C10H12N5O13P3 <=> ADP C10H12N5O10P2 + Acetyl phosphate  (cytosol)

5. Acetyl-CoA synthetase, EC 6.2.1.1
   Acetate + ATP C10H12N5O13P3 + CoA => Diphosphate + AMP C10H12N5O7P + Acetyl-CoA  (cytosol)

6. D-lactate dehydrogenase, EC 1.1.1.28
   lac-D + NAD+ <=> Pyruvate + H+ + NADH  (cytosol)

7. Pyruvate formate lyase, EC 2.3.1.54
   CoA + Pyruvate => Formate + Acetyl-CoA  (cytosol)

8. Formate-hydrogen lyase
   Formate + H+ => CO2 + Hydrogen  (cytosol)

Subsystem: Pyruvate metabolism